One subsystem of HS (PaulineGHG/aucomana), a genome-scale metabolic model of an organism or community that the file does not name: 5 reactions and 5 genes.

reaction | equation | compartment | EC | gene rule | PMID
arginine N-succinyltransferase | L-arginine + succinyl-CoA => H+ + N2-succinyl-L-arginine + coenzyme A | cytosol | - | CP000802_1_1822 | -
succinylarginine dihydrolase | 2 H+ + N2-succinyl-L-arginine + 2 H2O => 2 ammonium + N2-succinyl-L-ornithine + CO2 | cytosol | - | CP000802_1_1820 | -
succinylornithine transaminase | N2-succinyl-L-ornithine + 2-oxoglutarate <=> L-glutamate + N2-succinyl-L-glutamate 5-semialdehyde | cytosol | - | CP000802_1_1823 | -
succinylglutamic semialdehyde dehydrogenase | N2-succinyl-L-glutamate 5-semialdehyde + NAD+ + H2O => N2-succinylglutamate + NADH + 2 H+ | cytosol | - | CP000802_1_1821 | -
succinylglutamate desuccinylase | N2-succinylglutamate + H2O => L-glutamate + succinate | cytosol | - | CP000802_1_1819 | -

Subsystem: L-arginine degradation II (AST pathway)